Pyruvate metabolism in Methanobrevibacter smithii ATCC 35061
Subsystem of Methanobrevibacter smithii ATCC 35061 (vivarium-collective/Rebekahs_Rotation_Project), a genome-scale metabolic model of Methanobrevibacter smithii ATCC 35061. It holds 4 reactions and 7 genes.

reaction | equation | compartment | EC | gene rule | PMID
acetaldehyde dehydrogenase (acetylating) | acetaldehyde + CoA + NAD+ <-> Acetyl-CoA + H+ + NADH | cytoplasm | 1.2.1.10 | - | -
Pyruvate-flavodoxin oxidoreductase (EC 1.2.7.-) | Acetyl-CoA + CO2 + Reduced ferredoxin <-> CoA + Oxidized ferredoxin + H+ + pyruvate | cytoplasm | 1.2.7.1 | peg.554 and peg.555 and peg.556 and peg.557 and peg.558 and peg.559 | -
2-Oxogluterate synthase | CO2 + NADH + Succinyl-CoA -> 2-Oxoglutarate + CoA + NAD+ | cytoplasm | 1.2.4.2, 1.8.1.4, 2.3.1.61 | - | -
Lactoylglutathione Lyase | Reduced glutathione + methylglyoxal -> (R)-S-lactoylglutathionate(1-) | cytoplasm | 4.4.1.5 | peg.1361 | -